# Cardiolipin Biosynthesis CL(22:5(7Z,10Z,13Z,16Z,19Z)/16:1(9Z)/22:5(4Z,7Z,10Z,13Z,16Z)/14:0) (SMP0690017)

Organism: Rattus norvegicus
Category: Metabolite Pathway / Metabolic

## Description
Cardiolipin (CL) is an important component of the inner mitochondrial membrane where it constitutes about 20% of the total lipid composition. It is essential for the optimal function of numerous enzymes that are involved in mitochondrial energy metabolism (Wikipedia). Cardiolipin biosynthesis occurs mainly in the mitochondria, but there also exists an alternative synthesis route for CDP-diacylglycerol that takes place in the endoplasmic reticulum. This second route may supplement this pathway. All membrane-localized enzymes are coloured dark green in the image. First, dihydroxyacetone phosphate (or glycerone phosphate) from glycolysis is used by the cytosolic enzyme glycerol-3-phosphate dehydrogenase [NAD(+)] to synthesize sn-glycerol 3-phosphate. Second, the mitochondrial outer membrane enzyme glycerol-3-phosphate acyltransferase esterifies an acyl-group to the sn-1 position of sn-glycerol 3-phosphate to form 1-acyl-sn-glycerol 3-phosphate (lysophosphatidic acid or LPA). Third, the enzyme 1-acyl-sn-glycerol-3-phosphate acyltransferase converts LPA into phosphatidic acid (PA or 1,2-diacyl-sn-glycerol 3-phosphate) by esterifying an acyl-group to the sn-2 position of the glycerol backbone. PA is then transferred to the inner mitochondrial membrane to continue cardiolipin synthesis. Fourth, magnesium-dependent phosphatidate cytidylyltransferase catalyzes the conversion of PA into CDP-diacylglycerol. Fifth, CDP-diacylglycerol--glycerol-3-phosphate 3-phosphatidyltransferase synthesizes phosphatidylglycerophosphate (PGP). Sixth, phosphatidylglycerophosphatase and protein-tyrosine phosphatase dephosphorylates PGP to form phosphatidylglycerol (PG). Last, cardiolipin synthase catalyzes the synthesis of cardiolipin by transferring a phosphatidyl group from a second CDP-diacylglycerol to PG. It requires a divalent metal cation cofactor.

## References
PMID 15057822, PMID 22673903, PMID 15489334, PMID 15632090